Phenylalanine metabolism in Streptomyces vietnamensis
Subsystem of KBase model GCF_000830005.1, a genome-scale metabolic model of Streptomyces vietnamensis. It holds 11 reactions and 22 genes.
The model file names no subsystems; reactions are grouped by the subsystem or pathway that their identifiers have in BiGG, VMH, KEGG or MetaCyc, so a group may be only a fragment of its pathway.

- H2O + H+ + 2-Phenylacetamide <-> NH3 + PACT in the cytosol. 2-phenylacetamide amidohydrolase (EC 3.5.1.4), encoded by SVTN_RS30605 and SVTN_RS36900 and SVTN_RS18430. KEGG R02540.
- ATP + CoA + PACT -> PPi + AMP + 2 H+ + Phenylacetyl-CoA in the cytosol. Phenylacetate:CoA ligase (EC 6.2.1.30), encoded by SVTN_RS02970. KEGG R02539.
- NADH + O2 + H+ + Melilotate -> H2O + NAD + 2,3-Dihydroxyphenylpropanoate in the cytosol. 3-(2-hydroxyphenyl)propanoate,NADH2:oxygen oxidoreductase(3-hydroxylating) (EC 1.14.13.4), encoded by SVTN_RS37800. KEGG R03369.
- NADH + O2 + H+ + Phenylpropanoate -> NAD + cis-3-(3-carboxyethyl)-3,5-cyclohexadiene-1,2-diol in the cytosol. 3-phenylpropanoate,NADH:oxygen oxidoreductase (2,3-hydroxylating) (EC 1.14.12.19), encoded by SVTN_RS36965. KEGG R06782.
- NAD + 4 H+ + (3S)-3-Hydroxyadipyl-CoA <-> NADH + 3-Oxoadipyl-CoA in the cytosol. (S)-3-hydroxyacyl-CoA:NAD+ oxidoreductase (EC 1.1.1.157, 1.1.1.35), encoded by SVTN_RS04590 and SVTN_RS07370 and SVTN_RS30770 and SVTN_RS36680 and SVTN_RS25970 and SVTN_RS31420 and SVTN_RS29150. KEGG R06941.
- Pyruvate + Acetaldehyde <-> 4-Hydroxy-2-oxovalerate in the cytosol. 4-hydroxy-2-oxopentanoate pyruvate-lyase (acetaldehyde-forming) (EC 4.1.3.39), encoded by SVTN_RS35855. KEGG R00750.
- NADH + O2 + H+ + 3-Coumaric acid -> H2O + NAD + 2,3-dihydroxicinnamic acid in the cytosol. (2E)-3-(3-hydroxyphenyl)prop-2-enoate,NADH:oxygen oxidoreductase (2-hydroxylating) (EC 1.14.13.127), encoded by SVTN_RS37800. KEGG R06787.
- H2O + Oxopent-4-enoate -> 4-Hydroxy-2-oxovalerate in the cytosol. 2-oxopent-4-enoate hydratase (EC 4.2.1.80), encoded by SVTN_RS35845. KEGG R02601.
- NADH + O2 + H+ + Dihydro-3-coumaric acid -> H2O + NAD + 2,3-Dihydroxyphenylpropanoate in the cytosol. 3-(3-hydroxyphenyl)propanoate,NADH:oxygen oxidoreductase (2-hydroxylating) (EC 1.14.13.127), encoded by SVTN_RS37800. KEGG R06786.
- 2-Oxoglutarate + L-Phenylalanine <-> L-Glutamate + Phenylpyruvate in the cytosol. L-Phenylalanine:2-oxoglutarate aminotransferase (EC 2.6.1.1, 2.6.1.5, 2.6.1.57), encoded by SVTN_RS19225 and SVTN_RS09965. KEGG R00694.
- O2 + Phenylpyruvate -> CO2 + 2-Hydroxyphenylacetate in the cytosol. Phenylpyruvate:oxygen oxidoreductase (hydroxylating,decarboxylating) (EC 1.13.11.27), encoded by SVTN_RS32250 and SVTN_RS37115 and SVTN_RS14340 and SVTN_RS32155 and SVTN_RS32280. KEGG R01372.